One subsystem of AGORA 1.03 Fusobacterium mortiferum ATCC 9817, a genome-scale metabolic model of Fusobacterium mortiferum ATCC 9817: 11 reactions and 6 genes.

- Flavin adenine dinucleotide reduced + Ubiquinone-8 <-> Flavin adenine dinucleotide oxidized + Ubiquinol-8 in the cytosol. succinate dehyrdogenase, no gene assigned.
- Citrate <-> Isocitrate in the cytosol. Aconitase (EC 4.2.1.3), no gene assigned.
- Isocitrate + Nicotinamide adenine dinucleotide phosphate -> 2-Oxoglutarate + carbon dioxide + Nicotinamide adenine dinucleotide phosphate - reduced in the cytosol. Isocitrate Dehydrogenase (NADP), no gene assigned.
- Citrate -> acetate + Oxaloacetate in the cytosol. Citrate Lyase (EC 4.1.3.6), encoded by 469616.3.peg.1046 and 469616.3.peg.1047 and 469616.3.peg.1048.
- Acetyl-CoA + Water + Oxaloacetate -> Citrate + Coenzyme A + proton in the cytosol. citrate synthase (EC 2.3.3.1, 2.3.3.16, 2.3.3.3), no gene assigned.
- (S)-malate(2-) + Nicotinamide adenine dinucleotide <-> proton + Nicotinamide adenine dinucleotide - reduced + Oxaloacetate in the cytosol. Malate Dehydrogenase (EC 1.1.1.299, 1.1.1.37), no gene assigned.
- ATP + Oxaloacetate <-> ADP + carbon dioxide + Phosphoenolpyruvate in the cytosol. phosphoenolpyruvate carboxykinase, encoded by 469616.3.peg.1853.
- Fumarate + Ubiquinol-8 -> Ubiquinone-8 + Succinate in the cytosol. fumarate reductase, no gene assigned.
- Flavin adenine dinucleotide oxidized + Succinate <-> Flavin adenine dinucleotide reduced + Fumarate in the cytosol. succinate dehydrogenase (EC 1.3.5.1), no gene assigned.
- Fumarate + Water <-> (S)-malate(2-) in the cytosol. Fumarase (EC 4.2.1.2), encoded by 469616.3.peg.203 or 469616.3.peg.204.
- Ubiquinone-8 + Succinate -> Fumarate + Ubiquinol-8 in the cytosol. succinate dehydrogenase (irreversible), no gene assigned.

Genes: 469616.3.peg.1046, 469616.3.peg.1047, 469616.3.peg.1048, 469616.3.peg.203, 469616.3.peg.204, 469616.3.peg.1853

Subsystem: Citric acid cycle